A KEGG organism pathway
Organism: Yersinia pestis KIM10+ (biovar Mediaevalis) (Prokaryotes > Bacteria > Enterobacteria > Yersinia)
Derived from the reference map by orthology, which does not show that the pathway is active here.

## Reactions
  1D-myo-Inositol 3-phosphate => myo-Inositol. 1D-myo-Inositol 3-phosphate + H2O <=> myo-Inositol + Orthophosphate (R01187, EC 3.1.3.25). Catalysed by myo-inositol-1(or 4)-monophosphatase: suhB (y1331).
  Inositol 1-phosphate => myo-Inositol. Inositol 1-phosphate + H2O <=> myo-Inositol + Orthophosphate (R01185, EC 3.1.3.25). Catalysed by myo-inositol-1(or 4)-monophosphatase: suhB.
  2,4,6/3,5-Pentahydroxycyclohexanone <=> 3D-3,5/4-Trihydroxycyclohexane-1,2-dione. 2,4,6/3,5-Pentahydroxycyclohexanone <=> 3D-3,5/4-Trihydroxycyclohexane-1,2-dione + H2O (R02782, EC 4.2.1.44). Catalysed by inosose dehydratase: y1154.
  3D-3,5/4-Trihydroxycyclohexane-1,2-dione => 5-Deoxy-D-glucuronate. 3D-3,5/4-Trihydroxycyclohexane-1,2-dione + H2O <=> 5-Deoxy-D-glucuronate (R08603, EC 3.7.1.22). Catalysed by 3D-(3,5/4)-trihydroxycyclohexane-1,2-dione acylhydrolase (decyclizing): y1147.
  5-Deoxy-D-glucuronate <=> 2-Deoxy-5-keto-D-gluconic acid (R08503, EC 5.3.1.30). Catalysed by 5-deoxy-glucuronate isomerase: y1155.
  2-Deoxy-5-keto-D-gluconic acid => 2-Deoxy-5-keto-D-gluconic acid 6-phosphate. 2-Deoxy-5-keto-D-gluconic acid + ATP <=> 2-Deoxy-5-keto-D-gluconic acid 6-phosphate + ADP (R05661, EC 2.7.1.92). Catalysed by 5-dehydro-2-deoxygluconokinase: y1153.
  3-Oxopropanoate => Acetyl-CoA. 3-Oxopropanoate + CoA + NAD+ <=> Acetyl-CoA + CO2 + NADH + H+ (R00705, EC 1.2.1.18, 1.2.1.27). Catalysed by malonate-semialdehyde dehydrogenase (acetylating) / methylmalonate-semialdehyde dehydrogenase: y1146.
  3-Oxopropanoate => Acetyl-CoA. 3-Oxopropanoate + CoA + NADP+ <=> Acetyl-CoA + CO2 + NADPH + H+ (R00706, EC 1.2.1.18). Catalysed by malonate-semialdehyde dehydrogenase (acetylating) / methylmalonate-semialdehyde dehydrogenase: y1146.
  Glycerone phosphate => D-Glyceraldehyde 3-phosphate. D-Glyceraldehyde 3-phosphate <=> Glycerone phosphate (R01015, EC 5.3.1.1). Catalysed by triosephosphate isomerase (TIM): tpiA (y0052).
  myo-Inositol 4-phosphate => myo-Inositol. myo-Inositol 4-phosphate + H2O <=> myo-Inositol + Orthophosphate (R01186, EC 3.1.3.25). Catalysed by myo-inositol-1(or 4)-monophosphatase: suhB.
  Phytic acid => Inositol 1,2,3,5,6-pentakisphosphate. Phytic acid + H2O <=> Inositol 1,2,3,5,6-pentakisphosphate + Orthophosphate (R03372, EC 3.1.3.26). Catalysed by 4-phytase / acid phosphatase: appA (y1810).

Name of this pathway: Inositol phosphate metabolism - Yersinia pestis KIM10+ (biovar Mediaevalis)
KEGG pathway ypk00562
Class: Metabolism > Carbohydrate metabolism
